Fatty Acid Degradation in Neisseria weaveri
Subsystem of 28091.9 (emmamglass/PATHGENN), a genome-scale metabolic model of Neisseria weaveri. It holds 8 reactions and 9 genes.
The model file names no subsystems; reactions are grouped by the subsystem or pathway that their identifiers have in BiGG, VMH, KEGG or MetaCyc, so a group may be only a fragment of its pathway.
The model names genes by KEGG entries, such as pca:Pcar_2506. These are probably homologs, not this organism's own genes.

- 1-Alcohol + NAD <-> RCHO + NADH + H+ in the cytosol. primary_alcohol:NAD+ oxidoreductase (EC 1.1.1.1, 1.1.1.71), encoded by pca:Pcar_2506 or nwe:SAMEA3174300_1348 or nwe:SAMEA3174300_1246 or std:SPPN_10495.
- H2O + NAD + RCHO <-> Fatty acid + NADH + 2 H+ in the cytosol. Aldehyde:NAD+ oxidoreductase (EC 1.2.1.3, 1.2.1.5), encoded by nwe:SAMEA3174300_1081.
- Butyryl-CoA + FAD <-> Crotonyl-CoA + FADH2 in the cytosol. Butanoyl-CoA:oxygen 2-oxidoreductase (EC 1.3.3.6, 1.3.8.1, 1.3.99.-), encoded by ctc:CTC_01387 or sphz:E3D81_05400.
- H2O + Crotonyl-CoA <-> (S)-3-Hydroxybutyryl-CoA in the cytosol. Probable Enoyl-Coa Hydratase/Isomerase (EC 4.2.1.-, 4.2.1.17, 4.2.1.55), encoded by dex:HWD60_13890.
- (2E)-Dodecenoyl-CoA + FADH2 -> Lauroyl-CoA + FAD in the cytosol. Lauroyl-CoA:(acceptor) 2,3-oxidoreductase (EC 1.3.3.6, 1.3.99.-, 1.3.99.13), encoded by sphz:E3D81_05400.
- (2E)-Octenoyl-CoA + FADH2 -> Octanoyl-CoA + FAD in the cytosol. Octanoyl-CoA:oxygen 2-oxidoreductase (EC 1.3.3.6, 1.3.99.-, 1.3.99.13), encoded by sphz:E3D81_05400.
- (2E)-Decenoyl-CoA + FADH2 -> Decanoyl-CoA + FAD in the cytosol. Decanoyl-CoA:(acceptor) 2,3-oxidoreductase (EC 1.3.3.6, 1.3.99.-, 1.3.99.13), encoded by sphz:E3D81_05400.
- 2 Acetyl-CoA <-> CoA + Acetoacetyl-CoA in the cytosol. Acetyl-Coa C-Acyltransferase, Putative / 3-Ketoacyl-Coa Thiolase, Putative (EC 2.3.1.9), encoded by nwe:SAMEA3174300_0902.

Genes: pca:Pcar_2506, nwe:SAMEA3174300_1348, nwe:SAMEA3174300_1246, std:SPPN_10495, ctc:CTC_01387, sphz:E3D81_05400, nwe:SAMEA3174300_0902, nwe:SAMEA3174300_1081, dex:HWD60_13890